Pentose phosphate pathway in Streptococcus thermophilus JIM 8232
Subsystem of KBase model GCF_000253395.1, a genome-scale metabolic model of Streptococcus thermophilus JIM 8232. It holds 6 reactions and 6 genes.
The model file names no subsystems; reactions are grouped by the subsystem or pathway that their identifiers have in BiGG, VMH, KEGG or MetaCyc, so a group may be only a fragment of its pathway.

1. 2-Deoxy-D-ribose 1-phosphate 1,5-phosphomutase (rxn01986_c0), EC 5.4.2.7
   deoxyribose-1-phosphate ⇌ deoxyribose-5-phosphate  (cytosol)
   Genes: STH8232_RS05635

2. Sedoheptulose-7-phosphate:D-glyceraldehyde-3-phosphate glycolaldehyde transferase (rxn01200_c0), EC 2.2.1.1
   Glyceraldehyde3-phosphate + Sedoheptulose7-phosphate ⇌ ribose-5-phosphate + D-Xylulose5-phosphate  (cytosol)
   Genes: STH8232_RS01785

3. D-ribose-5-phosphate aldose-ketose-isomerase (rxn00777_c0), EC 5.3.1.6
   ribose-5-phosphate ⇌ D-Ribulose5-phosphate  (cytosol)
   Genes: STH8232_RS05640

4. D-Ribulose-5-phosphate 3-epimerase (rxn01116_c0), EC 5.1.3.1
   D-Ribulose5-phosphate ⇌ D-Xylulose5-phosphate  (cytosol)
   Genes: STH8232_RS08880

5. ATP:D-ribose-5-phosphate diphosphotransferase (rxn00770_c0), EC 2.7.6.1
   ATP + ribose-5-phosphate ⇌ AMP + H+ + PRPP  (cytosol)
   Genes: STH8232_RS00210 and STH8232_RS07270

6. D-Ribose 1,5-phosphomutase (rxn00778_c0), EC 5.4.2.2, 5.4.2.7
   Ribose 1-phosphate ⇌ ribose-5-phosphate  (cytosol)
   Genes: STH8232_RS05635

Genes: STH8232_RS05640, STH8232_RS08880, STH8232_RS05635, STH8232_RS00210, STH8232_RS07270, STH8232_RS01785